1,2-propanediol biosynthesis from lactate (engineered) in an organism or community that the file does not name
Subsystem of MAGs_co_9042 (ParkinsonLab/ChickenGIT_modeling), a genome-scale metabolic model of an organism or community that the file does not name. It holds 3 reactions and 1 gene.

- Propionate + Lactoyl-CoA ⇌ H+ + L-Lactate + Propionyl-CoA in the cytosol. lactoyl-CoA:propanoate CoA-transferase (EC 2.8.3.1), encoded by MAGs_co_9042_fna14_9780_11339. KEGG R01449; MetaNetX MNXR106999.
- Acetyl-CoA + Propionate ⇌ Acetate + Propionyl-CoA in the cytosol. Acetyl-CoA:propanoate CoA-transferase (EC 2.8.3.1), encoded by MAGs_co_9042_fna14_9780_11339. KEGG R00928; MetaNetX MNXR106755.
- Acetate + Lactoyl-CoA ⇌ H+ + Acetyl-CoA + L-Lactate in the cytosol. rxn03798 (EC 2.8.3.1), encoded by MAGs_co_9042_fna14_9780_11339. KEGG R05508; MetaNetX MNXR109644.